Glutathione metabolism in Citrobacter sp A1
Subsystem of AGORA2 Citrobacter sp A1, a genome-scale metabolic model of Citrobacter sp A1, version 2.01. It holds 8 reactions and 14 genes.

reaction | equation | compartment | EC | gene rule | PMID
(5-Glutamyl)-peptide:amino-acid 5-glutamyltransferase | L-3-Cyanoalanine + L-glutamate + H+ <=> gamma-Glutamyl-beta-cyanoalanine + H2O | cytosol | 2.3.2.2 | WYG_RS15135 | -
(5-Glutamyl)-peptide:amino-acid 5-glutamyltransferase | L-3-Cyanoalanine + L-glutamate + 2 H+ => gamma-Glutamyl-3-aminopropiononitrile + CO2 + H2O | cytosol | 2.3.2.2 | WYG_RS15135 | -
Alanyl Aminopeptidase (Cys-Gly) | L-cysteinylglycine + H2O => L-cysteine + Glycine | cytosol | 3.4.11.1, 3.4.11.2, 3.4.11.23, 3.4.13.-, 3.4.13.18 | WYG_RS13855 or WYG_RS09445 or WYG_RS08715 or WYG_RS21000 or WYG_RS02280 or WYG_RS21405 or WYG_RS23355 or (WYG_RS21405 or WYG_RS23170 or WYG_RS19270) | -
Gamma-Glutamylcysteine Synthetase | ATP + L-cysteine + L-glutamate => ADP + gamma-L-Glutamyl-L-cysteine + H+ + phosphate | cytosol | 6.3.2.2 | WYG_RS16045 | -
Glutathione Synthetase | ATP + gamma-L-Glutamyl-L-cysteine + Glycine => ADP + Reduced glutathione + H+ + phosphate | cytosol | 6.3.2.3 | WYG_RS16835 | -
Glutathione Peroxidase | 2 Reduced glutathione + Hydrogen peroxide => Oxidized glutathione + 2 H2O | cytosol | 1.11.1.9 | WYG_RS05230 | -
glutathione disulfide reductase | 2 Reduced glutathione + NADP+ <=> Oxidized glutathione + H+ + NADPH | cytosol | 1.8.1.7 | WYG_RS14910 | -
Gamma-glutamyltransferase | L-cysteinylglycine + L-glutamate => Reduced glutathione + H2O | cytosol | 2.3.2.2 | WYG_RS15135 | -

Genes: WYG_RS15135, WYG_RS13855, WYG_RS09445, WYG_RS08715, WYG_RS21000, WYG_RS02280, WYG_RS21405, WYG_RS23355, WYG_RS23170, WYG_RS19270, WYG_RS16045, WYG_RS05230, WYG_RS14910, WYG_RS16835